One subsystem of 1262748.0 (lanl/friendlyNets), a genome-scale metabolic model of Bacteroides sp. CAG:709: 3 reactions and 3 genes.
The model file names no subsystems; reactions are grouped by the subsystem or pathway that their identifiers have in BiGG, VMH, KEGG or MetaCyc, so a group may be only a fragment of its pathway.

1. UDP-N-acetylmuramate:L-alanine ligase (ADP-forming), EC 6.3.2.8
   UDP-MurNAc + ATP + L-Alanine => UDP-N-acetylmuramoyl-L-alanine + ADP + Phosphate + H+  (cytosol)
   Genes: CDA96336.1

2. UDP-N-acetylmuramoyl-L-alanine:D-glutamate ligase(ADP-forming), EC 6.3.2.9
   D-Glutamate + ATP + UDP-N-acetylmuramoyl-L-alanine => ADP + Phosphate + H+ + UDP-N-acetylmuramoyl-L-alanyl-D-glutamate  (cytosol)
   Genes: CDA96339.1

3. glutamate racemase, EC 5.1.1.3
   L-Glutamate <=> D-Glutamate  (cytosol)
   Genes: CDA94884.1

Genes: CDA96336.1, CDA96339.1, CDA94884.1

Subsystem: D-Glutamine and D-glutamate metabolism